Pathway: Nitrogen cycle - Fusarium falciforme
KEGG pathway ffc01310
Organism: Fusarium falciforme (Eukaryotes > Fungi > Ascomycetes > Sordariomycetes)
Projected from a reference pathway through KEGG orthologs, so not all of it need apply to this organism.
Class: Pathway map

Assimilatory nitrate reduction, nitrate => ammonia (module M00531, complete in this genome)
1) Nitrate => Nitrite. Nitrite + NAD+ + H2O <=> Nitrate + NADH + H+ (R00794, EC 1.7.1.1, 1.7.1.2). Catalysed by nitrate reductase (NAD(P)H): NCS54_00464900, NCS54_01268400. Alternatively: Nitrite + NADP+ + H2O <=> Nitrate + NADPH + H+ (R00796, EC 1.7.1.2, 1.7.1.3). Catalysed by nitrate reductase (NAD(P)H): NCS54_00464900, NCS54_01268400.
2) Nitrite => Ammonia. Ammonia + 3 NAD+ + 2 H2O <=> Nitrite + 3 NADH + 3 H+ (R00787, EC 1.7.1.4). Catalysed by nitrite reductase (NAD(P)H): NCS54_00388600. Alternatively: Ammonia + 3 NADP+ + 2 H2O <=> Nitrite + 3 NADPH + 3 H+ (R00789, EC 1.7.1.4). Catalysed by nitrite reductase (NAD(P)H): NCS54_00388600.

Modules complete in this genome
  Assimilatory nitrate reduction, nitrate => ammonia (M00531)
